# Cardiolipin Biosynthesis CL(18:1(9Z)/18:1(11Z)/22:5(4Z,7Z,10Z,13Z,16Z)/22:5(4Z,7Z,10Z,13Z,16Z)) (SMP0029018, PW029895)

Organism: Homo sapiens
Category: Metabolite Pathway / Metabolic

## Description
Cardiolipin (CL) is an important component of the inner mitochondrial membrane where it constitutes about 20% of the total lipid composition. It is essential for the optimal function of numerous enzymes that are involved in mitochondrial energy metabolism. (Wikipedia) Cardiolipin biosynthesis occurs mainly in the mitochondria, but there also exists an alternative synthesis route for CDP-diacylglycerol that takes place in the endoplasmic reticulum. This second route may supplement this pathway. All membrane-localized enzymes are coloured dark green in the image. First, dihydroxyacetone phosphate (or glycerone phosphate) from glycolysis is used by the cytosolic enzyme glycerol-3-phosphate dehydrogenase [NAD(+)] to synthesize sn-glycerol 3-phosphate. Second, the mitochondrial outer membrane enzyme glycerol-3-phosphate acyltransferase esterifies an acyl-group to the sn-1 position of sn-glycerol 3-phosphate to form 1-acyl-sn-glycerol 3-phosphate (lysophosphatidic acid or LPA). Third, the enzyme 1-acyl-sn-glycerol-3-phosphate acyltransferase converts LPA into phosphatidic acid (PA or 1,2-diacyl-sn-glycerol 3-phosphate) by esterifying an acyl-group to the sn-2 position of the glycerol backbone. PA is then transferred to the inner mitochondrial membrane to continue cardiolipin synthesis. Fourth, magnesium-dependent phosphatidate cytidylyltransferase catalyzes the conversion of PA into CDP-diacylglycerol. Fifth, CDP-diacylglycerol--glycerol-3-phosphate 3-phosphatidyltransferase synthesizes phosphatidylglycerophosphate (PGP). Sixth, phosphatidylglycerophosphatase and protein-tyrosine phosphatase dephosphorylates PGP to form phosphatidylglycerol (PG). Last, cardiolipin synthase catalyzes the synthesis of cardiolipin by transferring a phosphatidyl group from a second CDP-diacylglycerol to PG. It requires a divalent metal cation cofactor.

## Reactions
1. NADH + Dihydroxyacetone phosphate + Hydrogen Ion => NAD + Glycerol 3-phosphate; catalysed by Glycerol-3-phosphate dehydrogenase [NAD(+)], cytoplasmic (GPD1)
2. Oleoyl-CoA + Glycerol 3-phosphate => Coenzyme A + LPA(18:1(9Z)/0:0); catalysed by Glycerol-3-phosphate acyltransferase 1, mitochondrial (GPAM)
3. LPA(18:1(9Z)/0:0) + cis-Vaccenoyl-CoA => Coenzyme A + PA(18:1(9Z)/18:1(11Z)); catalysed by 1-acyl-sn-glycerol-3-phosphate acyltransferase epsilon (AGPAT5)
4. Cytidine triphosphate + PA(18:1(9Z)/18:1(11Z)) => CDP-DG(18:1(9Z)/18:1(11Z)) + Pyrophosphate; catalysed by Phosphatidate cytidylyltransferase 2 (CDS2); EC 2.7.7.41
5. CDP-DG(18:1(9Z)/18:1(11Z)) + Glycerol 3-phosphate => Cytidine monophosphate + PGP(18:1(9Z)/18:1(11Z)); catalysed by CDP-diacylglycerol--glycerol-3-phosphate 3-phosphatidyltransferase, mitochondrial (PGS1); EC 2.7.8.5
6. Water + PGP(18:1(9Z)/18:1(11Z)) => PG(18:1(9Z)/18:1(11Z)) + Phosphate; catalysed by Phosphatidylglycerophosphatase and protein-tyrosine phosphatase 1 (PTPMT1)
7. PG(18:1(9Z)/18:1(11Z)) + CDP-DG(22:5(4Z,7Z,10Z,13Z,16Z)/22:5(4Z,7Z,10Z,13Z,16Z)) => Cytidine monophosphate + CL(18:1(9Z)/18:1(11Z)/22:5(4Z,7Z,10Z,13Z,16Z)/22:5(4Z,7Z,10Z,13Z,16Z)); catalysed by Cardiolipin synthase (CRLS1)

## Linked pathways
Glycolysis via Dihydroxyacetone phosphate

## Proteins
Phosphatidate cytidylyltransferase 2 (CDS2, O95674); Cardiolipin synthase (CRLS1, Q9UJA2); CDP-diacylglycerol--glycerol-3-phosphate 3-phosphatidyltransferase, mitochondrial (PGS1, Q32NB8); Glycerol-3-phosphate acyltransferase 1, mitochondrial (GPAM, Q9HCL2); Glycerol-3-phosphate dehydrogenase [NAD(+)], cytoplasmic (GPD1, P21695); Phosphatidylglycerophosphatase and protein-tyrosine phosphatase 1 (PTPMT1, Q8WUK0); 1-acyl-sn-glycerol-3-phosphate acyltransferase epsilon (AGPAT5, Q9NUQ2)

## Metabolites
CDP-DG(18:1(9Z)/18:1(11Z)); CDP-DG(22:5(4Z,7Z,10Z,13Z,16Z)/22:5(4Z,7Z,10Z,13Z,16Z)); CL(18:1(9Z)/18:1(11Z)/22:5(4Z,7Z,10Z,13Z,16Z)/22:5(4Z,7Z,10Z,13Z,16Z)); Coenzyme A; Cytidine monophosphate; Cytidine triphosphate; Dihydroxyacetone phosphate; Glycerol 3-phosphate; Hydrogen Ion; LPA(18:1(9Z)/0:0); NAD; NADH; Oleoyl-CoA; PA(18:1(9Z)/18:1(11Z)); PG(18:1(9Z)/18:1(11Z)); PGP(18:1(9Z)/18:1(11Z)); Phosphate; Pyrophosphate; Water; cis-Vaccenoyl-CoA

## References
PMID 16678169, PMID 21173190, PMID 22409430, PMID 18238778, PMID 16460752, PMID 24549054, PMID 7772607, PMID 14702039, PMID 17974005